AGORA2 Blautia nov ERR1204049: Purine catabolism
Organism: Blautia nov ERR1204049
10 reactions and 15 genes.

- 5-amino-1-(5-phospho-D-ribosyl)imidazole-4-carboxylate + H+ -> 5-amino-1-(5-phospho-D-ribosyl)imidazole + CO2 in the cytosol. 5aizc decarboxylase (EC 4.1.1.21), encoded by (ERR1204049.contigs.RAST.CDS.794 and unknown gene) or ERR1204049.contigs.RAST.CDS.794. MetaNetX MNXR81638.
- H2O + IMP -> Inosine + phosphate in the cytosol. 5-Nucleotidase (IMP) (EC 3.1.3.5, 3.1.3.99), encoded by ERR1204049.contigs.RAST.CDS.2298 or ERR1204049.contigs.RAST.CDS.1425 or ERR1204049.contigs.RAST.CDS.2299. Rhea 27721; KEGG R01126; MetaNetX MNXR102030.
- Inosine + phosphate <-> Hypoxanthine + alpha-D-Ribose 1-phosphate in the cytosol. Purine-Nucleoside Phosphorylase (Inosine) (EC 2.4.2.1, 2.4.2.15), encoded by ERR1204049.contigs.RAST.CDS.2130. Rhea 27649; KEGG R01863; MetaNetX MNXR103347.
- Deoxyinosine + phosphate <-> 2-Deoxy-D-ribose 1-phosphate + Hypoxanthine in the cytosol. Purine-Nucleoside Phosphorylase (Deoxyinosine) (EC 2.4.2.1, 2.4.2.4), encoded by ERR1204049.contigs.RAST.CDS.2130. Rhea 27753; KEGG R02748; MetaNetX MNXR103348.
- 2-deoxyadenosine + phosphate <-> 2-Deoxy-D-ribose 1-phosphate + Adenine in the cytosol. Purine-Nucleoside Phosphorylase (Deoxyadenosine) (EC 2.4.2.1), encoded by ERR1204049.contigs.RAST.CDS.2130. Rhea 27745; KEGG R02557; MetaNetX MNXR103344.
- Deoxyguanosine + phosphate <-> 2-Deoxy-D-ribose 1-phosphate + Guanine in the cytosol. Purine-Nucleoside Phosphorylase (Deoxyguanosine) (EC 2.4.2.1, 2.4.2.4), encoded by ERR1204049.contigs.RAST.CDS.2130. Rhea 27741; KEGG R01969; MetaNetX MNXR103346.
- Guanine + H2O + H+ -> Ammonium + Xanthine in the cytosol. Guanine Deaminase (EC 3.5.4.3), encoded by ERR1204049.contigs.RAST.CDS.2646 or ERR1204049.contigs.RAST.CDS.883. Rhea 14668; KEGG R01676; MetaNetX MNXR100464.
- 5-Phospho-alpha-D-ribose 1-diphosphate + Xanthine -> Diphosphate + Xanthosine 5-phosphate in the cytosol. xanthine phosphoribosyltransferase (EC 2.4.2.22, 2.4.2.8), encoded by ERR1204049.contigs.RAST.CDS.1703 or ERR1204049.contigs.RAST.CDS.1629. KEGG R02142; MetaNetX MNXR105243.
- H2O + NAD+ + Xanthine -> H+ + NADH + Urate in the cytosol. Xanthine:NAD+ Oxidoreductase (EC 1.17.1.4), encoded by (ERR1204049.contigs.RAST.CDS.2055 or ERR1204049.contigs.RAST.CDS.2057 or ERR1204049.contigs.RAST.CDS.2287) and ERR1204049.contigs.RAST.CDS.2053 and (ERR1204049.contigs.RAST.CDS.2054 or ERR1204049.contigs.RAST.CDS.2087). MetaNetX MNXR5348.
- Guanosine + phosphate <-> Guanine + alpha-D-Ribose 1-phosphate in the cytosol. Purine-Nucleoside Phosphorylase (Guanosine) (EC 2.4.2.1, 2.4.2.15), encoded by ERR1204049.contigs.RAST.CDS.2130. Rhea 13236; KEGG R02147; MetaNetX MNXR103345.

Genes: ERR1204049.contigs.RAST.CDS.794, ERR1204049.contigs.RAST.CDS.2646, ERR1204049.contigs.RAST.CDS.883, ERR1204049.contigs.RAST.CDS.2298, ERR1204049.contigs.RAST.CDS.1425, ERR1204049.contigs.RAST.CDS.2299, ERR1204049.contigs.RAST.CDS.2130, ERR1204049.contigs.RAST.CDS.1703, ERR1204049.contigs.RAST.CDS.1629, ERR1204049.contigs.RAST.CDS.2055, ERR1204049.contigs.RAST.CDS.2057, ERR1204049.contigs.RAST.CDS.2287, ERR1204049.contigs.RAST.CDS.2053, ERR1204049.contigs.RAST.CDS.2054, ERR1204049.contigs.RAST.CDS.2087